One subsystem of Path2Models BMID000000141029, a genome-scale metabolic model of Burkholderia pseudomallei (strain 1710b): 2 reactions and 5 genes.
The model assigns no subsystems; reactions are grouped by the KEGG pathway of their KEGG reaction, so a group may be only a fragment of its pathway. Arrows are two-way because the pipeline did not curate directions.

- H2O + (+)-vernolate <=> (9Z)-12,13-dihydroxyoctadeca-9-enoate in the intracellular. 12(13)-EpOME hydrolase (EC 3.3.2.-), encoded by MetaCyc_GBYB_5093_MONOMER. KEGG R07121.
- 2 H2O + gamma-linolenate + an oxidized electron acceptor <=> AH2 + linoleate + dioxygen in the intracellular. Linoleoyl-CoA,hydrogen-donor:oxygen oxidoreductase (EC 1.14.19.-, 1.14.19.3), encoded by MetaCyc_GBYB_5464_MONOMER or MetaCyc_GBYB_282_MONOMER or MetaCyc_GBYB_695_MONOMER or MetaCyc_GBYB_2837_MONOMER. KEGG R07063.

Subsystem: Linoleic acid metabolism